Valine, leucine and isoleucine biosynthesis - Haloplanus rubicundus CBA1113
KEGG pathway haj00290
Organism: Haloplanus rubicundus CBA1113 (Prokaryotes > Archaea > Methanobacteriota > Haloplanus)
Derived from the reference map by orthology, which does not show that the pathway is active here.
Class: Metabolism > Amino acid metabolism

Valine/isoleucine biosynthesis, pyruvate => valine / 2-oxobutanoate => isoleucine (module M00019, complete in this genome)
1) Pyruvate => (S)-2-Acetolactate. (S)-2-Acetolactate + CO2 <=> 2 Pyruvate (R00226, EC 2.2.1.6). Catalysed by acetolactate synthase I/II/III large subunit: DU500_01500, DU500_05310, ilvB (DU500_06035), ilvB (DU500_13665); acetolactate synthase I/III small subunit: DU500_13660.
2) (S)-2-Acetolactate <=> 3-Hydroxy-3-methyl-2-oxobutanoic acid (R05071, EC 1.1.1.86). Catalysed by ketol-acid reductoisomerase: DU500_13655.
3) 3-Hydroxy-3-methyl-2-oxobutanoic acid <=> (R)-2,3-Dihydroxy-3-methylbutanoate. (R)-2,3-Dihydroxy-3-methylbutanoate + NADP+ <=> 3-Hydroxy-3-methyl-2-oxobutanoic acid + NADPH + H+ (R04440, EC 1.1.1.86). Catalysed by ketol-acid reductoisomerase: DU500_13655.
* Alternative to steps 2-3: (S)-2-Acetolactate => (R)-2,3-Dihydroxy-3-methylbutanoate. (R)-2,3-Dihydroxy-3-methylbutanoate + NADP+ <=> (S)-2-Acetolactate + NADPH + H+ (R04439, EC 1.1.1.86). Catalysed by ketol-acid reductoisomerase: DU500_13655.
4) (R)-2,3-Dihydroxy-3-methylbutanoate => 3-Methyl-2-oxobutanoic acid. (R)-2,3-Dihydroxy-3-methylbutanoate <=> 3-Methyl-2-oxobutanoic acid + H2O (R04441, EC 4.2.1.9). Catalysed by dihydroxy-acid dehydratase: ilvD (DU500_16850).
5) 3-Methyl-2-oxobutanoic acid => L-Valine. L-Valine + 2-Oxoglutarate <=> 3-Methyl-2-oxobutanoic acid + L-Glutamate (R01214, EC 2.6.1.42). Catalysed by branched-chain amino acid aminotransferase: DU500_05355, DU500_09680, DU500_16970.
6) New starting compound: 2-Oxobutanoate => (S)-2-Aceto-2-hydroxybutanoate. Pyruvate + 2-Oxobutanoate <=> (S)-2-Aceto-2-hydroxybutanoate + CO2 (R08648, EC 2.2.1.6). Catalysed by acetolactate synthase I/II/III large subunit: DU500_01500, DU500_05310, ilvB; acetolactate synthase I/III small subunit: DU500_13660.
7) (S)-2-Aceto-2-hydroxybutanoate <=> (R)-3-Hydroxy-3-methyl-2-oxopentanoate (R05069, EC 1.1.1.86). Catalysed by ketol-acid reductoisomerase: DU500_13655.
8) (R)-3-Hydroxy-3-methyl-2-oxopentanoate <=> (R)-2,3-Dihydroxy-3-methylpentanoate. (R)-2,3-Dihydroxy-3-methylpentanoate + NADP+ <=> (R)-3-Hydroxy-3-methyl-2-oxopentanoate + NADPH + H+ (R05068, EC 1.1.1.86). Catalysed by ketol-acid reductoisomerase: DU500_13655.
9) (R)-2,3-Dihydroxy-3-methylpentanoate => (S)-3-Methyl-2-oxopentanoic acid. (R)-2,3-Dihydroxy-3-methylpentanoate <=> (S)-3-Methyl-2-oxopentanoic acid + H2O (R05070, EC 4.2.1.9). Catalysed by dihydroxy-acid dehydratase: ilvD.
10) (S)-3-Methyl-2-oxopentanoic acid => L-Isoleucine. L-Isoleucine + 2-Oxoglutarate <=> (S)-3-Methyl-2-oxopentanoic acid + L-Glutamate (R02199, EC 2.6.1.42). Catalysed by branched-chain amino acid aminotransferase: DU500_05355, DU500_09680, DU500_16970.

Leucine biosynthesis, 2-oxoisovalerate => 2-oxoisocaproate (module M00432, complete in this genome)
1) 3-Methyl-2-oxobutanoic acid + Acetyl-CoA => alpha-Isopropylmalate. alpha-Isopropylmalate + CoA <=> Acetyl-CoA + 3-Methyl-2-oxobutanoic acid + H2O (R01213, EC 2.3.3.13). Catalysed by 2-isopropylmalate synthase: DU500_13670.
2) alpha-Isopropylmalate <=> (2R,3S)-3-Isopropylmalate. alpha-Isopropylmalate <=> 2-Isopropylmaleate + H2O (R03968, EC 4.2.1.33). Catalysed by 3-isopropylmalate/(R)-2-methylmalate dehydratase large subunit: leuC (DU500_13645); 3-isopropylmalate/(R)-2-methylmalate dehydratase small subunit: leuD (DU500_13640). Then: (2R,3S)-3-Isopropylmalate <=> 2-Isopropylmaleate + H2O (R04001, EC 4.2.1.33). Catalysed by 3-isopropylmalate/(R)-2-methylmalate dehydratase large subunit: leuC; 3-isopropylmalate/(R)-2-methylmalate dehydratase small subunit: leuD.
3) (2R,3S)-3-Isopropylmalate => 4-Methyl-2-oxopentanoate. (2R,3S)-3-Isopropylmalate + NAD+ <=> (2S)-2-Isopropyl-3-oxosuccinate + NADH + H+ (R04426, EC 1.1.1.85). Catalysed by 3-isopropylmalate dehydrogenase: DU500_13635. Then: 4-Methyl-2-oxopentanoate + CO2 <=> (2S)-2-Isopropyl-3-oxosuccinate (R01652). Non-enzymatic.

Isoleucine biosynthesis, pyruvate => 2-oxobutanoate (module M00535, partly present)
1) Pyruvate => (R)-2-Methylmalate. Reaction R07399. No gene is listed for this step.
2) (R)-2-Methylmalate => 2-Methylmaleate. (R)-2-Methylmalate <=> 2-Methylmaleate + H2O (R03896, EC 4.2.1.35). Catalysed by 3-isopropylmalate/(R)-2-methylmalate dehydratase large subunit: leuC; 3-isopropylmalate/(R)-2-methylmalate dehydratase small subunit: leuD.
3) 2-Methylmaleate => D-erythro-3-Methylmalate. 2-Methylmaleate + H2O <=> D-erythro-3-Methylmalate (R03898, EC 4.2.1.35). Catalysed by 3-isopropylmalate/(R)-2-methylmalate dehydratase large subunit: leuC; 3-isopropylmalate/(R)-2-methylmalate dehydratase small subunit: leuD.
4) D-erythro-3-Methylmalate => 2-Oxobutanoate. 2-Oxobutanoate + CO2 + NADH + H+ <=> D-erythro-3-Methylmalate + NAD+ (R00994, EC 1.1.1.85). Catalysed by 3-isopropylmalate dehydrogenase: DU500_13635.

Further reactions
* L-Threonine => 2-Oxobutanoate. L-Threonine <=> 2-Oxobutanoate + Ammonia (R00996, EC 4.3.1.19). Catalysed by threonine dehydratase: DU500_02485, DU500_06695.
* L-Leucine <=> 4-Methyl-2-oxopentanoate. L-Leucine + 2-Oxoglutarate <=> 4-Methyl-2-oxopentanoate + L-Glutamate (R01090, EC 2.6.1.42). Catalysed by branched-chain amino acid aminotransferase: DU500_05355, DU500_09680, DU500_16970.

Modules complete in this genome
* Valine/isoleucine biosynthesis, pyruvate => valine / 2-oxobutanoate => isoleucine (M00019)
* Isoleucine biosynthesis, threonine => 2-oxobutanoate => isoleucine (M00570)
* Leucine biosynthesis, 2-oxoisovalerate => 2-oxoisocaproate (M00432)
